One subsystem of AGORA 1.03 Eubacterium biforme DSM 3989, a genome-scale metabolic model of Eubacterium biforme DSM 3989: 8 reactions and 5 genes.

1. DCMP Deaminase, EC 3.5.4.12
   dCMP + H2O + H+ <=> dUMP + Ammonium  (cytosol)
   Genes: 518637.5.peg.233

2. 5-Nucleotidase (dUMP), EC 3.1.3.5, 3.1.3.89
   dUMP + H2O => Deoxyuridine + phosphate  (cytosol)
   Genes: 518637.5.peg.1267 or 518637.5.peg.521

3. 5-Nucleotidase (dCMP), EC 3.1.3.5, 3.1.3.89
   dCMP + H2O => Deoxycytidine + phosphate  (cytosol)
   Genes: 518637.5.peg.1267 or 518637.5.peg.521

4. 5-Nucleotidase (CMP), EC 3.1.3.5, 3.1.3.91
   CMP + H2O => Cytidine + phosphate  (cytosol)
   Genes: 518637.5.peg.1267 or 518637.5.peg.521

5. 5-Nucleotidase (dTMP), EC 3.1.3.35, 3.1.3.5, 3.1.3.89
   dTMP + H2O => phosphate + Thymidine  (cytosol)
   Genes: 518637.5.peg.1267 or 518637.5.peg.521

6. P1,P4-Bis(5-nucleosyl)-tetraphosphate nucleotidohydrolase
   H2O + P1,P4-Bis(5-uridyl) tetraphosphate; UppppU <=> 2 H+ + UMP + UTP  (cytosol)
   Genes: 518637.5.peg.414

7. 5-Nucleotidase (UMP), EC 3.1.3.5
   H2O + UMP => phosphate + Uridine  (cytosol)
   Genes: 518637.5.peg.1267 or 518637.5.peg.521

8. Pyrimidine-Nucleoside Phosphorylase (Uracil), EC 2.4.2.2, 2.4.2.3
   phosphate + Uridine <=> alpha-D-Ribose 1-phosphate + uracil  (cytosol)
   Genes: 518637.5.peg.1992

Subsystem: Pyrimidine catabolism